Pathway: Histidine metabolism - Massilia sp. NR 4-1
KEGG pathway mnr00340
Organism: Massilia sp. NR 4-1 (Prokaryotes > Bacteria > Betaproteobacteria > Massilia)
The steps and any description are KEGG's general ones. This genome's genes are matched to them by orthology.
Class: Metabolism > Amino acid metabolism

Histidine biosynthesis, PRPP => histidine (module M00026, complete in this genome):
Step 1: 5-Phospho-alpha-D-ribose 1-diphosphate <=> 1-(5-Phospho-D-ribosyl)-ATP. 1-(5-Phospho-D-ribosyl)-ATP + Diphosphate <=> ATP + 5-Phospho-alpha-D-ribose 1-diphosphate (R01071, EC 2.4.2.17). Catalysed by ATP phosphoribosyltransferase: hisG (ACZ75_19840); ATP phosphoribosyltransferase regulatory subunit: hisZ (ACZ75_26795).
Step 2: 1-(5-Phospho-D-ribosyl)-ATP => Phosphoribosyl-AMP. 1-(5-Phospho-D-ribosyl)-ATP + H2O <=> Phosphoribosyl-AMP + Diphosphate (R04035, EC 3.6.1.31). Catalysed by phosphoribosyl-ATP pyrophosphohydrolase: ACZ75_19885.
Step 3: Phosphoribosyl-AMP => 5-(5-Phospho-D-ribosylaminoformimino)-1-(5-phosphoribosyl)-imidazole-4-carboxamide. Phosphoribosyl-AMP + H2O <=> 5-(5-Phospho-D-ribosylaminoformimino)-1-(5-phosphoribosyl)-imidazole-4-carboxamide (R04037, EC 3.5.4.19). Catalysed by phosphoribosyl-AMP cyclohydrolase: ACZ75_19880.
Step 4: 5-(5-Phospho-D-ribosylaminoformimino)-1-(5-phosphoribosyl)-imidazole-4-carboxamide <=> N-(5'-Phospho-D-1'-ribulosylformimino)-5-amino-1-(5''-phospho-D-ribosyl)-4-imidazolecarboxamide (R04640, EC 5.3.1.16). Catalysed by phosphoribosylformimino-5-aminoimidazole carboxamide ribotide isomerase: ACZ75_19870.
Step 5: N-(5'-Phospho-D-1'-ribulosylformimino)-5-amino-1-(5''-phospho-D-ribosyl)-4-imidazolecarboxamide => D-erythro-1-(Imidazol-4-yl)glycerol 3-phosphate. N-(5'-Phospho-D-1'-ribulosylformimino)-5-amino-1-(5''-phospho-D-ribosyl)-4-imidazolecarboxamide + L-Glutamine <=> D-erythro-1-(Imidazol-4-yl)glycerol 3-phosphate + 1-(5'-Phosphoribosyl)-5-amino-4-imidazolecarboxamide + L-Glutamate (R04558, EC 4.3.2.10). Catalysed by imidazole glycerol-phosphate synthase subunit HisF: ACZ75_19875; imidazole glycerol-phosphate synthase subunit HisH: hisH (ACZ75_19865).
Step 6: D-erythro-1-(Imidazol-4-yl)glycerol 3-phosphate => 3-(Imidazol-4-yl)-2-oxopropyl phosphate. D-erythro-1-(Imidazol-4-yl)glycerol 3-phosphate <=> 3-(Imidazol-4-yl)-2-oxopropyl phosphate + H2O (R03457, EC 4.2.1.19). Catalysed by imidazoleglycerol-phosphate dehydratase: ACZ75_19860.
Step 7: 3-(Imidazol-4-yl)-2-oxopropyl phosphate <=> L-Histidinol phosphate. L-Histidinol phosphate + 2-Oxoglutarate <=> 3-(Imidazol-4-yl)-2-oxopropyl phosphate + L-Glutamate (R03243, EC 2.6.1.9). Catalysed by histidinol-phosphate aminotransferase: ACZ75_12085, ACZ75_19855.
Step 8: L-Histidinol phosphate => L-Histidinol. Reaction R03013. No gene is listed for this step.
Step 9: L-Histidinol => L-Histidinal. L-Histidinol + NAD+ <=> L-Histidinal + NADH + H+ (R03012, EC 1.1.1.23). Catalysed by histidinol dehydrogenase: ACZ75_19845.
Step 10: L-Histidinal => L-Histidine. L-Histidinal + H2O + NAD+ <=> L-Histidine + NADH + H+ (R01163, EC 1.1.1.23). Catalysed by histidinol dehydrogenase: ACZ75_19845.

Histidine degradation, histidine => N-formiminoglutamate => glutamate (module M00045, complete in this genome):
Step 1: L-Histidine => Urocanate. L-Histidine <=> Urocanate + Ammonia (R01168, EC 4.3.1.3). Catalysed by histidine ammonia-lyase: ACZ75_26385, ACZ75_08985, ACZ75_22415.
Step 2: Urocanate => 4-Imidazolone-5-propanoate. 4-Imidazolone-5-propanoate <=> Urocanate + H2O (R02914, EC 4.2.1.49). Catalysed by urocanate hydratase: ACZ75_22410.
Step 3: 4-Imidazolone-5-propanoate => N-Formimino-L-glutamate. 4-Imidazolone-5-propanoate + H2O <=> N-Formimino-L-glutamate (R02288, EC 3.5.2.7). Catalysed by imidazolonepropionase: ACZ75_22435.
Step 4: N-Formimino-L-glutamate => N-Formyl-L-glutamate. N-Formimino-L-glutamate + H2O <=> N-Formyl-L-glutamate + Ammonia (R02286, EC 3.5.3.13). Catalysed by formimidoylglutamate deiminase: ACZ75_22425.
Step 5: N-Formyl-L-glutamate => L-Glutamate. N-Formyl-L-glutamate + H2O <=> Formate + L-Glutamate (R00525, EC 3.5.1.68). Catalysed by N-formylglutamate deformylase: ACZ75_22420.

Further reactions:
  L-Histidine => Hercynine. L-Histidine + 3 S-Adenosyl-L-methionine + H+ <=> Hercynine + 3 S-Adenosyl-L-homocysteine (R01169, EC 2.1.1.44). Catalysed by L-histidine Nalpha-methyltransferase: ACZ75_09505.
  Imidazole-4-acetaldehyde => Imidazole-4-acetate. Imidazole-4-acetaldehyde + NAD+ + H2O <=> Imidazole-4-acetate + NADH + H+ (R04065, EC 1.2.1.3). Catalysed by aldehyde dehydrogenase (NAD+): ACZ75_13735.

Modules complete in this genome:
  Histidine biosynthesis, PRPP => histidine (M00026)
  Histidine degradation, histidine => N-formiminoglutamate => glutamate (M00045)
